One subsystem of GCF_001457615_Pseud (hariszaf/metabolic_toy_model), a genome-scale metabolic model of an organism or community that the file does not name: 7 reactions and 4 genes.
The model file names no subsystems; reactions are grouped by the subsystem or pathway that their identifiers have in BiGG, VMH, KEGG or MetaCyc, so a group may be only a fragment of its pathway.

1. Fatty acid  CoA ligase  hexadecanoate, EC 6.2.1.3
   ATP + Coenzyme A + Hexadecanoate (n-C16:0) -> AMP + Palmitoyl-CoA (n-C16:0CoA) + Diphosphate  (cytosol)
   Genes: NZ_LN831024_1_1084 or NZ_LN831024_1_1667 or NZ_LN831024_1_1668 or NZ_LN831024_1_3857

2. Fatty acid  CoA ligase  hexadecenoate
   ATP + Coenzyme A + Hexadecenoate (n-C16:1) -> AMP + Hexadecenoyl-CoA (n-C16:1CoA) + Diphosphate  (cytosol)
   Genes: NZ_LN831024_1_1084 or NZ_LN831024_1_1667 or NZ_LN831024_1_1668 or NZ_LN831024_1_3857

3. Fatty acid  CoA ligase  octadecanoate, EC 6.2.1.3
   ATP + Coenzyme A + Octadecanoate (n-C18:0) -> AMP + Diphosphate + Stearoyl-CoA (n-C18:0CoA)  (cytosol)
   Genes: NZ_LN831024_1_1667 or NZ_LN831024_1_1668

4. Fatty acid  CoA ligase  octadecenoate
   ATP + Coenzyme A + Octadecenoate (n-C18:1) -> AMP + Octadecenoyl-CoA (n-C18:1CoA) + Diphosphate  (cytosol)
   Genes: NZ_LN831024_1_1084 or NZ_LN831024_1_1667 or NZ_LN831024_1_1668 or NZ_LN831024_1_3857

5. Fatty-acid--CoA ligase
   ATP + Coenzyme A + Vaccenic acid -> AMP + Diphosphate + Vaccenyl coenzyme A  (cytosol)
   Genes: NZ_LN831024_1_1667 or NZ_LN831024_1_1668

6. Linoleic acid:CoA ligase (AMP-forming), EC 6.2.1.3
   ATP + Coenzyme A + Linoleic acid (all cis C18:2) n-6 -> AMP + Linoleic coenzyme A + Diphosphate  (cytosol)
   Genes: NZ_LN831024_1_1667 or NZ_LN831024_1_1668

7. Fatty-acid--CoA ligase (octanoate), EC 6.2.1.3
   ATP + Coenzyme A + Octanoate (n-C8:0) -> AMP + Octanoyl-CoA (n-C8:0CoA) + Diphosphate  (cytosol)
   Genes: NZ_LN831024_1_1667 or NZ_LN831024_1_1668

Genes: NZ_LN831024_1_1084, NZ_LN831024_1_1667, NZ_LN831024_1_1668, NZ_LN831024_1_3857

Subsystem: Fatty acid activation